Lactobacillus plantarum WCFS1 (Tjmoutinho/Lactobacillus): Cysteine and methionine metabolism
Organism: Lactiplantibacillus plantarum WCFS1
6 reactions and 9 genes.
The model file names no subsystems; reactions are grouped by the subsystem or pathway that their identifiers have in BiGG, VMH, KEGG or MetaCyc, so a group may be only a fragment of its pathway.

- Acetyl-CoA + L-Serine → CoA + O-Acetyl-L-serine in the cytosol. acetyl-CoA:L-serine O-acetyltransferase (EC 2.3.1.30), encoded by 220668_._9_._peg_._210.
- H2O + 5-Methylthioadenosine ⇌ Adenine + 5-Methylthio-D-ribose in the cytosol. Methylthioadenosine methylthioribohydrolase (EC 3.2.2.16, 3.2.2.9), encoded by 220668_._9_._peg_._1844 and 220668_._9_._peg_._1844.
- H2O + S-Adenosyl-homocysteine ⇌ Adenine + S-Ribosylhomocysteine in the cytosol. S-Adenosyl-L-homocysteine homocysteinylribohydrolase (EC 3.2.2.9), encoded by 220668_._9_._peg_._1844 and 220668_._9_._peg_._1844.
- H2O + L-Cysteine → NH3 + Pyruvate + H+ + H2S in the cytosol. L-Cysteine hydrogen-sulfide-lyase (deaminating; pyruvate-forming) (EC 4.1.99.1, 4.4.1.1, 4.4.1.28), encoded by 220668_._9_._peg_._211.
- NAD + 3-Mercaptolactate ⇌ NADH + H+ + Mercaptopyruvate in the cytosol. 3-Mercaptolactate:NAD+ oxidoreductase (EC 1.1.1.27), encoded by 220668_._9_._peg_._1057 or 220668_._9_._peg_._1985 or 220668_._9_._peg_._297 or 220668_._9_._peg_._444 or 220668_._9_._peg_._931.
- L-Glutamate + 4-methylthio 2-oxobutyrate ⇌ 2-Oxoglutarate + L-Methionine in the cytosol. 2-keto-4-methylthiobutyrate transamination (EC 2.6.1.5, 2.6.1.57), encoded by 220668_._9_._peg_._289.